AGORA2 Bacillus cereus HuA3 9: Starch and sucrose metabolism
Organism: Bacillus cereus HuA3 9
23 reactions and 22 genes.

1. Alpha-Amylase, Extracellular (Strch1 -> Strch2)
   8 H2O + starch, structure 1 (1,6-{7[1,4-Glc], 4[1,4-Glc]}) → 8 D-glucose + starch, structure 2 (1,6-{2[1,4-Glc], [1,4-Glc]})  (extracellular space)
   MetaNetX MNXR95832

2. Oligo-1, 6-Glucosidase (Strch2 ->Strch3), Extracellular
   H2O + starch, structure 2 (1,6-{2[1,4-Glc], [1,4-Glc]}) → D-glucose + Maltose  (extracellular space)
   MetaNetX MNXR102084

3. Alpha-Amylase, Extracellular (Glygn2 -> Glygn4)
   glycogen, structure 2 (glycogenin-1,6-{7[1,4-Glc], 4[1,4-Glc]}) + 8 H2O → 8 D-glucose + glycogen, structure 4 (glycogenin-1,6-{2[1,4-Glc], [1,4-Glc]})  (extracellular space)
   MetaNetX MNXR95833

4. Oligo-1, 6-Glucosidase (Glygn4 -> Glygn5), Extracellular
   glycogen, structure 4 (glycogenin-1,6-{2[1,4-Glc], [1,4-Glc]}) + H2O → D-glucose + glycogen, structure 5 (glycogenin-2[1,4-Glc])  (extracellular space)
   MetaNetX MNXR102083

5. Glucoamylase, Extracellular (Glygn5 -> Malt)
   glycogen, structure 5 (glycogenin-2[1,4-Glc]) + H2O → Tyr-194 of apo-glycogenin protein (primer for glycogen synthesis) + Maltose  (extracellular space)
   MetaNetX MNXR100033

6. 1,4-beta-D-Glucan glucohydrolase, EC 3.2.1.21
   cellobiose + H2O → 2 D-glucose  (cytosol)
   Genes: IGA_RS14755 or IGA_RS21995
   MetaNetX MNXR6106

7. beta-glucosidase (methyl-alpha-D-glucoside), EC 3.2.1.21
   H2O + alpha-Methyl-D-glucoside ⇌ D-glucose + methanol  (cytosol)
   Genes: IGA_RS21995 or IGA_RS14755
   MetaNetX MNXR94312

8. beta-glucosidase, EC 3.2.1.21
   H2O + beta-Methylglucoside ⇌ D-glucose + methanol  (cytosol)
   Genes: IGA_RS14755 or IGA_RS21995
   MetaNetX MNXR94313

9. Sucrose:sucrose 1F-beta-D-fructosyltransferase
   2 Sucrose ⇌ 1F-beta-D-Fructosylsucrose + D-glucose  (cytosol)
   Genes: WP_016094795.1 or IGA_RS30380 or IGA_RS17310 or WP_016097203.1 or WP_002015597.1

10. Maltodextrin glucosidase (dextrin), EC 3.2.1.20
   Dextrin + 5 H2O → 6 D-glucose  (cytosol)
   Genes: WP_002151609.1 or WP_042889748.1 or IGA_RS20600
   MetaNetX MNXR94314

11. glycogen synthase (ADPGlc), EC 2.4.1.21
   ADP alpha-D-glucoside(2-) → ADP + Glycogen + H+  (cytosol)
   Genes: IGA_RS16400
   MetaNetX MNXR80378

12. glycogen phosphorylase
   Glycogen + phosphate → D-Glucose 1-phosphate  (cytosol)
   Genes: IGA_RS16405
   MetaNetX MNXR93939

13. 3 phospho D glyceroyl phosphate alpha D glucose 1 phosphate 6 phosphotransferase
   3-Phospho-D-glyceroyl phosphate + D-Glucose 1-phosphate → 3-Phospho-D-glycerate + Alpha-D-Glucose 1,6-bisphosphate  (cytosol)
   Genes: IGA_RS17740

14. D Glucose 1 phosphate D glucose 1 phosphate 6 phosphotransferase irreversible
   2 D-Glucose 1-phosphate + H+ → Alpha-D-Glucose 1,6-bisphosphate + D-glucose  (cytosol)
   Genes: WP_016095905.1

15. Isomaltose 6-alpha-D-glucanohydrolase, EC 3.2.1.10
   H2O + Isomaltose, Brachiose → 2 D-glucose  (cytosol)
   Genes: IGA_RS20600 or WP_002151609.1 or WP_042889748.1
   MetaNetX MNXR93734

16. Maltodextrin glucosidase (maltoheptaose), EC 3.2.1.1
   H2O + maltoheptaose → D-glucose + Maltohexaose  (cytosol)
   Genes: WP_002151609.1 or WP_042889748.1 or IGA_RS20600
   MetaNetX MNXR94230

17. Maltodextrin glucosidase (maltohexaose), EC 3.2.1.1
   H2O + Maltohexaose → D-glucose + maltopentaose  (cytosol)
   Genes: WP_042889748.1 or WP_002151609.1 or IGA_RS20600
   MetaNetX MNXR94229

18. Maltodextrin glucosidase (maltopentaose), EC 3.2.1.1
   H2O + maltopentaose → D-glucose + Maltotetraose  (cytosol)
   Genes: WP_002151609.1 or WP_042889748.1 or IGA_RS20600
   MetaNetX MNXR93798

19. Maltodextrin glucosidase (maltotetraose), EC 3.2.1.1
   H2O + Maltotetraose → D-glucose + maltotriose  (cytosol)
   Genes: WP_002151609.1 or WP_042889748.1 or IGA_RS20600
   MetaNetX MNXR94228

20. Maltodextrin Glucosidase (Maltotriose), EC 3.2.1.20
   H2O + maltotriose → D-glucose + Maltose  (cytosol)
   Genes: WP_002151609.1 or WP_042889748.1 or IGA_RS20600
   MetaNetX MNXR101619

21. Alpha-Glucosidase, EC 3.2.1.20
   H2O + Maltose → 2 D-glucose  (cytosol)
   Genes: (IGA_RS20600 or WP_042889748.1 or WP_002151609.1) or IGA_RS28730
   KEGG R00028; MetaNetX MNXR101350

22. maltose O-acetyltransferase, EC 2.3.1.79
   Acetyl-CoA + Maltose ⇌ Acetyl-maltose + CoA  (cytosol)
   Genes: (WP_002067584.1 or IGA_RS26550 or IGA_RS17435 or WP_016096667.1) or (IGA_RS12255 or IGA_RS08835)
   MetaNetX MNXR3392

23. trehalose-6-phosphate hydrolase, EC 3.2.1.93
   H2O + alpha,alpha-Trehalose 6-phosphate → D-Glucose 6-phosphate + D-glucose  (cytosol)
   Genes: IGA_RS30545
   MetaNetX MNXR93690